Inositol phosphate metabolism in Staphylococcus pseudintermedius (strain ED99)
Subsystem of Path2Models BMID000000142401, a genome-scale metabolic model of Staphylococcus pseudintermedius (strain ED99). It holds 5 reactions and 3 genes.
The model assigns no subsystems; reactions are grouped by the KEGG pathway of their KEGG reaction, so a group may be only a fragment of its pathway. Arrows are two-way because the pipeline did not curate directions.

1. D-glyceraldehyde-3-phosphate aldose-ketose-isomerase (MNXR5115_i), EC 5.3.1.1
   glycerone phosphate <=> D-glyceraldehyde 3-phosphate  (intracellular)
   Genes: SPSE_1959

2. 1D-myo-Inositol 3-phosphate phosphohydrolase (MNXR3546_i), EC 3.1.3.25
   H2O + 1D-myo-inositol 3-phosphate(2-) <=> myo-inositol + phosphate  (intracellular)
   Genes: SPSE_1685

3. 1D-myo-Inositol 4-phosphate phosphohydrolase (MNXR3547_i), EC 3.1.3.25
   H2O + 1D-myo-inositol 4-phosphate(2-) <=> myo-inositol + phosphate  (intracellular)
   Genes: SPSE_1685

4. 1D-myo-Inositol 1-phosphate phosphohydrolase (MNXR3542_i), EC 3.1.3.25
   H2O + 1D-myo-inositol 1-phosphate(2-) <=> myo-inositol + phosphate  (intracellular)
   Genes: SPSE_1685

5. 1-Phosphatidyl-D-myo-inositol inositolphosphohydrolase (MNXR15313_i), EC 3.1.4.3, 4.6.1.13
   H2O + a 1-phosphatidyl-1D-myo-inositol <=> 1,2-diacyl-sn-glycerol + 1D-myo-inositol 1-phosphate(2-)  (intracellular)
   Genes: SPSE_2228

Genes: SPSE_1959, SPSE_1685, SPSE_2228